Pathway: Nucleotide metabolism - Methylovirgula sp. HY1
KEGG pathway mehy01232
Organism: Methylovirgula sp. HY1 (Prokaryotes > Bacteria > Alphaproteobacteria > Methylovirgula)
Genes are placed on KEGG's reference pathway by orthology. The organism may not use every step.
Only part of this genome's gene assignments is listed here.
Class: Pathway map

Pyrimidine ribonucleotide biosynthesis, UMP => UDP/UTP,CDP/CTP (module M00052, complete in this genome)
Step 1: UMP <=> UDP. ATP + UMP <=> ADP + UDP (R00158, EC 2.7.4.22). Catalysed by uridylate kinase: pyrH (MHY1_00443).
Step 2: UDP <=> UTP. ATP + UDP <=> ADP + UTP (R00156, EC 2.7.4.6). Catalysed by nucleoside-diphosphate kinase: ndk (MHY1_00778).
Step 3: UTP => CTP. ATP + UTP + Ammonia <=> ADP + Orthophosphate + CTP (R00571, EC 6.3.4.2). Catalysed by CTP synthase: pyrG (MHY1_00738). Alternatively: ATP + UTP + L-Glutamine + H2O <=> ADP + Orthophosphate + CTP + L-Glutamate (R00573, EC 6.3.4.2). Catalysed by CTP synthase: pyrG.
Step 4: CTP <=> CDP. ATP + CDP <=> ADP + CTP (R00570, EC 2.7.4.6). Catalysed by nucleoside-diphosphate kinase: ndk.

Adenine ribonucleotide biosynthesis, IMP => ADP,ATP (module M00049, complete in this genome)
Step 1: IMP => N6-(1,2-Dicarboxyethyl)-AMP. GTP + IMP + L-Aspartate <=> GDP + Orthophosphate + N6-(1,2-Dicarboxyethyl)-AMP (R01135, EC 6.3.4.4). Catalysed by adenylosuccinate synthase: purA (MHY1_01762).
Step 2: N6-(1,2-Dicarboxyethyl)-AMP => AMP. N6-(1,2-Dicarboxyethyl)-AMP <=> Fumarate + AMP (R01083, EC 4.3.2.2). Catalysed by adenylosuccinate lyase: purB (MHY1_01610).
Step 3: AMP <=> ADP. Reaction R00127 or R00333.
Step 4: ADP <=> ATP. ATP + NDP <=> ADP + Nucleoside triphosphate (R00331, EC 2.7.4.6). Catalysed by nucleoside-diphosphate kinase: ndk.

Deoxyribonucleotide biosynthesis, ADP/GDP/CDP/UDP => dATP/dGTP/dCTP/dUTP (module M00053, partly present)
Step 1: ADP => dADP. dADP + Thioredoxin disulfide + H2O <=> Thioredoxin + ADP (R02017, EC 1.17.4.1). Catalysed by ribonucleoside-diphosphate reductase alpha chain: nrdJ (MHY1_00587).
Step 2: dADP <=> dATP. ATP + dADP <=> ADP + dATP (R01137, EC 2.7.4.6). Catalysed by nucleoside-diphosphate kinase: ndk.
Step 3: New starting compound: GDP => dGDP. dGDP + Thioredoxin disulfide + H2O <=> GDP + Thioredoxin (R02019, EC 1.17.4.1). Catalysed by ribonucleoside-diphosphate reductase alpha chain: nrdJ.
Step 4: dGDP <=> dGTP. ATP + dGDP <=> ADP + dGTP (R01857, EC 2.7.4.6). Catalysed by nucleoside-diphosphate kinase: ndk.
Step 5: New starting compound: CDP => dCDP. dCDP + Thioredoxin disulfide + H2O <=> Thioredoxin + CDP (R02024, EC 1.17.4.1). Catalysed by ribonucleoside-diphosphate reductase alpha chain: nrdJ.
Step 6: dCDP <=> dCTP. ATP + dCDP <=> ADP + dCTP (R02326, EC 2.7.4.6). Catalysed by nucleoside-diphosphate kinase: ndk.
Step 7: New starting compound: UDP <=> dUDP. dUDP + Thioredoxin disulfide + H2O <=> Thioredoxin + UDP (R02018, EC 1.17.4.1). Catalysed by ribonucleoside-diphosphate reductase alpha chain: nrdJ.
Step 8: dUDP <=> dUTP. ATP + dUDP <=> ADP + dUTP (R02331, EC 2.7.4.6). Catalysed by nucleoside-diphosphate kinase: ndk.

Pyrimidine deoxyribonucleotide biosynthesis, UDP => dTTP (module M00938, partly present)
Step 1: UDP <=> dUDP. Reaction R02018 (nrdJ), as in step 7 of module M00053.
Step 2: dUDP <=> dUTP. Reaction R02331 (ndk), as in step 8 of module M00053.
Step 3: dUTP => dUMP. dUTP + H2O <=> dUMP + Diphosphate (R02100, EC 3.6.1.23). Catalysed by dUTP diphosphatase: dut (MHY1_02539).
Step 4: dUMP => dTMP. Reaction R02101 or R06613.
Step 5: dTMP => dTDP. ATP + dTMP <=> ADP + dTDP (R02094, EC 2.7.4.9). Catalysed by dTMP kinase: tmk (MHY1_00784).
Step 6: dTDP <=> dTTP. ATP + dTDP <=> ADP + dTTP (R02093, EC 2.7.4.6). Catalysed by nucleoside-diphosphate kinase: ndk.

Guanine ribonucleotide biosynthesis, IMP => GDP,GTP (module M00050, partly present)
Step 1: IMP => Xanthosine 5'-phosphate. Reaction R01130.
Step 2: Xanthosine 5'-phosphate => GMP. ATP + Xanthosine 5'-phosphate + Ammonia <=> AMP + Diphosphate + GMP (R01230, EC 6.3.5.2). Catalysed by GMP synthase (glutamine-hydrolysing): guaA (MHY1_00634), MHY1_02136. Alternatively: ATP + Xanthosine 5'-phosphate + L-Glutamine + H2O <=> AMP + Diphosphate + GMP + L-Glutamate (R01231, EC 6.3.5.2). Catalysed by GMP synthase (glutamine-hydrolysing): guaA, MHY1_02136.
Step 3: GMP <=> GDP. Reaction R00332.
Step 4: GDP <=> GTP. ATP + GDP <=> ADP + GTP (R00330, EC 2.7.4.6). Catalysed by nucleoside-diphosphate kinase: ndk.

Further reactions
  IMP => Inosine. IMP + H2O <=> Inosine + Orthophosphate (R01126, EC 3.1.3.5). Catalysed by 5'/3'-nucleotidase: surE (MHY1_00849).
  AMP => Adenosine. AMP + H2O <=> Adenosine + Orthophosphate (R00183, EC 3.1.3.5). Catalysed by 5'/3'-nucleotidase: surE.
  GMP => Guanosine. GMP + H2O <=> Guanosine + Orthophosphate (R01227, EC 3.1.3.5). Catalysed by 5'/3'-nucleotidase: surE.
  Adenine <=> AMP. AMP + Diphosphate <=> Adenine + 5-Phospho-alpha-D-ribose 1-diphosphate (R00190, EC 2.4.2.7). Catalysed by adenine phosphoribosyltransferase: apt (MHY1_02406).
  dGMP => Deoxyguanosine. dGMP + H2O <=> Deoxyguanosine + Orthophosphate (R01968, EC 3.1.3.5, 3.1.3.89). Catalysed by 5'/3'-nucleotidase: surE; 5'-nucleotidase: MHY1_00243.
  Guanine => GMP. GMP + Diphosphate <=> Guanine + 5-Phospho-alpha-D-ribose 1-diphosphate (R01229, EC 2.4.2.22). Catalysed by xanthine phosphoribosyltransferase: gpt (MHY1_01347).
  UMP => Uridine. UMP + H2O <=> Uridine + Orthophosphate (R00963, EC 3.1.3.5). Catalysed by 5'/3'-nucleotidase: surE.
  CMP => Cytidine. CMP + H2O <=> Cytidine + Orthophosphate (R00511, EC 3.1.3.5). Catalysed by 5'/3'-nucleotidase: surE.
  CMP <=> CDP. ATP + CMP <=> ADP + CDP (R00512, EC 2.7.4.25). Catalysed by CMP/dCMP kinase: cmk (MHY1_03010).
  Cytidine => Uridine. Cytidine + H2O <=> Uridine + Ammonia (R01878, EC 3.5.4.5). Catalysed by cytidine deaminase: cdd (MHY1_02561).
  dUMP => dUDP. ATP + dUMP <=> ADP + dUDP (R02098, EC 2.7.4.9). Catalysed by dTMP kinase: tmk.
  dUMP => Deoxyuridine. dUMP + H2O <=> Deoxyuridine + Orthophosphate (R02102, EC 3.1.3.5, 3.1.3.89). Catalysed by 5'/3'-nucleotidase: surE; 5'-nucleotidase: MHY1_00243.
  dCMP => Deoxycytidine. dCMP + H2O <=> Deoxycytidine + Orthophosphate (R01664, EC 3.1.3.5, 3.1.3.89). Catalysed by 5'/3'-nucleotidase: surE; 5'-nucleotidase: MHY1_00243.
  dCMP <=> dCDP. ATP + dCMP <=> ADP + dCDP (R01665, EC 2.7.4.25). Catalysed by CMP/dCMP kinase: cmk.
  Deoxycytidine => Deoxyuridine. Deoxycytidine + H2O <=> Deoxyuridine + Ammonia (R02485, EC 3.5.4.5). Catalysed by cytidine deaminase: cdd.
  dCTP => dUTP. dCTP + H2O <=> dUTP + Ammonia (R02325, EC 3.5.4.13). Catalysed by dCTP deaminase: dcd (MHY1_01603).
  dTMP => Thymidine. dTMP + H2O <=> Thymidine + Orthophosphate (R01569, EC 3.1.3.5, 3.1.3.89). Catalysed by 5'/3'-nucleotidase: surE; 5'-nucleotidase: MHY1_00243.
  dTTP => dTMP. dTTP + H2O <=> dTMP + Diphosphate (R11323, EC 3.6.1.9, 3.6.1.-). Catalysed by nucleoside triphosphate diphosphatase: mazG (MHY1_00711); nucleoside triphosphate pyrophosphatase: yhdE (MHY1_01205), yceF (MHY1_02311).
  Xanthine => Xanthosine 5'-phosphate. Xanthosine 5'-phosphate + Diphosphate <=> Xanthine + 5-Phospho-alpha-D-ribose 1-diphosphate (R02142, EC 2.4.2.22). Catalysed by xanthine phosphoribosyltransferase: gpt.
  Xanthosine 5'-phosphate => Xanthosine. Xanthosine 5'-phosphate + H2O <=> Xanthosine + Orthophosphate (R02719, EC 3.1.3.5). Catalysed by 5'/3'-nucleotidase: surE.
  ATP => AMP. ATP + H2O <=> AMP + Diphosphate (R00087, EC 3.6.1.9). Catalysed by nucleoside triphosphate diphosphatase: mazG.
  GTP => GMP. GTP + H2O <=> GMP + Diphosphate (R00426, EC 3.6.1.9). Catalysed by nucleoside triphosphate diphosphatase: mazG.
  UTP => UMP. UTP + H2O <=> UMP + Diphosphate (R00662, EC 3.6.1.9, 3.6.1.-). Catalysed by nucleoside triphosphate diphosphatase: mazG; nucleoside triphosphate pyrophosphatase: yhdE, yceF.
  CTP => CMP. CTP + H2O <=> CMP + Diphosphate (R00515, EC 3.6.1.9, 3.6.1.-). Catalysed by nucleoside triphosphate diphosphatase: mazG; nucleoside triphosphate pyrophosphatase: yhdE, yceF.
  XTP => Xanthosine 5'-phosphate. XTP + H2O <=> Xanthosine 5'-phosphate + Diphosphate (R02720, EC 3.6.1.66). Catalysed by XTP/dITP diphosphohydrolase: MHY1_02064.
  dIDP <=> dITP. ATP + dIDP <=> ADP + dITP (R03530, EC 2.7.4.6). Catalysed by nucleoside-diphosphate kinase: ndk.
  dITP => 2'-Deoxyinosine 5'-phosphate. dITP + H2O <=> 2'-Deoxyinosine 5'-phosphate + Diphosphate (R03531, EC 3.6.1.66). Catalysed by XTP/dITP diphosphohydrolase: MHY1_02064.
  2'-Deoxyinosine 5'-phosphate => Deoxyinosine. 2'-Deoxyinosine 5'-phosphate + H2O <=> Deoxyinosine + Orthophosphate (R12958, EC 3.1.3.5, 3.1.3.89). Catalysed by 5'/3'-nucleotidase: surE; 5'-nucleotidase: MHY1_00243.
  IDP <=> ITP. ATP + IDP <=> ADP + ITP (R00722, EC 2.7.4.6). Catalysed by nucleoside-diphosphate kinase: ndk.
  dAMP => Deoxyadenosine. dAMP + H2O <=> Deoxyadenosine + Orthophosphate (R02088, EC 3.1.3.5, 3.1.3.89). Catalysed by 5'/3'-nucleotidase: surE; 5'-nucleotidase: MHY1_00243.

Modules complete in this genome
  Adenine ribonucleotide biosynthesis, IMP => ADP,ATP (M00049)
  Pyrimidine ribonucleotide biosynthesis, UMP => UDP/UTP,CDP/CTP (M00052)
